Nicotinate and nicotinamide metabolism in Sinorhizobium meliloti BL225C
Subsystem of Sinorhizobium_meliloti_BL225C_SEED_model (diCenzo-GC/S_meliloti_pSymA_swapping), a genome-scale metabolic model of Sinorhizobium meliloti BL225C. It holds 14 reactions and 16 genes.
The model file names no subsystems; reactions are grouped by the subsystem or pathway that their identifiers have in BiGG, VMH, KEGG or MetaCyc, so a group may be only a fragment of its pathway.

1. L-aspartate oxidase (rxn00338_c0), EC 1.4.3.16
   L-Aspartate + O2 => H+ + Iminoaspartate + H2O2  (cytosol_0)
   Genes: Annotated_BL225C.CDS.7860

2. quinolinate synthase (rxn02988_c0), EC 2.5.1.72
   Iminoaspartate + Glycerone-phosphate => Quinolinate + H+ + 2 H2O + Phosphate  (cytosol_0)
   Genes: Annotated_BL225C.CDS.7859

3. Nicotinate-nucleotide:pyrophosphate phosphoribosyltransferase (rxn02402_c0), EC 2.4.2.19
   Quinolinate + 2 H+ + PRPP => CO2 + Nicotinate ribonucleotide + PPi  (cytosol_0)
   Genes: Annotated_BL225C.CDS.7861

4. ATP:nicotinamide-nucleotide adenylyltransferase (rxn02155_c0), EC 2.7.7.1
   ATP + Nicotinate ribonucleotide <=> PPi + Deamido-NAD  (cytosol_0)
   Genes: Annotated_BL225C.CDS.10066

5. Deamino-NAD+:ammonia ligase (AMP-forming) (rxn00138_c0), EC 6.3.1.5
   ATP + NH3 + Deamido-NAD => AMP + NAD + PPi  (cytosol_0)
   Genes: Annotated_BL225C.CDS.13578 or Annotated_BL225C.CDS.8732

6. Deamido-NAD+:L-glutamine amido-ligase (AMP-forming) (rxn00190_c0), EC 6.3.5.1
   ATP + H2O + Deamido-NAD + L-Glutamine => AMP + NAD + PPi + L-Glutamate  (cytosol_0)
   Genes: Annotated_BL225C.CDS.8732

7. Nicotinate D-ribonucleotide phosphohydrolase (rxn02400_c0), EC 3.1.3.5
   H2O + Nicotinate ribonucleotide => Nicotinate D-ribonucleoside + H+ + Phosphate  (cytosol_0)
   Genes: Annotated_BL225C.CDS.9766

8. Nicotinate D-ribonucleoside:orthophosphate ribosyltransferase (rxn01647_c0), EC 2.4.2.1
   Nicotinate D-ribonucleoside + Phosphate <=> Ribose 1-phosphate + Niacin  (cytosol_0)
   Genes: Annotated_BL225C.CDS.7613 or Annotated_BL225C.CDS.10374

9. Nicotinate D-ribonucleotide:pyrophosphate phosphoribosyltransferase (rxn01265_c0), EC 2.4.2.11
   Nicotinate ribonucleotide + PPi <=> H+ + Niacin + PRPP  (cytosol_0)
   Genes: Annotated_BL225C.CDS.7347

10. N-Ribosylnicotinamide:orthophosphate ribosyltransferase (rxn01646_c0), EC 2.4.2.1
   Phosphate + N-Ribosylnicotinamide <=> Ribose 1-phosphate + Nicotinamide  (cytosol_0)
   Genes: Annotated_BL225C.CDS.7613 or Annotated_BL225C.CDS.10374

11. Nicotinamide amidohydrolase (rxn00938_c0), EC 3.5.1.19
   Nicotinamide + H2O => NH3 + Niacin  (cytosol_0)
   Genes: Annotated_BL225C.CDS.217

12. Nicotinamide ribonucleotide phosphohydrolase (rxn01670_c0), EC 3.1.3.5
   Nicotinamide ribonucleotide + H2O => H+ + Phosphate + N-Ribosylnicotinamide  (cytosol_0)
   Genes: Annotated_BL225C.CDS.9766

13. NADPH:NAD+ oxidoreductase (B-specific) (rxn00083_c0), EC 1.6.1.2
   NAD + NADPH <=> NADP + NADH  (cytosol_0)
   Genes: (Annotated_BL225C.CDS.9824 or Annotated_BL225C.CDS.9823) or Annotated_BL225C.CDS.9822 or Annotated_BL225C.CDS.8616

14. ATP:NAD+ 2'-phosphotransferase (rxn00077_c0), EC 2.7.1.23
   ATP + NAD <=> NADP + ADP  (cytosol_0)
   Genes: Annotated_BL225C.CDS.8098